A KEGG organism pathway
Organism: Winmispira thermophila DSM 6578 (Prokaryotes > Bacteria > Spirochaetota > Winmispira)
Genes are placed on KEGG's reference pathway by orthology. The organism may not use every step.

Genes
  Spith_1198: transcription-repair coupling factor [K03723; EC 5.6.2.4]
  Spith_1241: UvrABC system protein A [K03701]
  Spith_0550: UvrABC system protein B [K03702]
  Spith_2249: UvrABC system protein C [K03703]
  Spith_1375: UvrD/REP helicase [K03657; EC 5.6.2.4]
  Spith_2167: UvrD/REP helicase [K03657; EC 5.6.2.4]
  Spith_0225: DNA polymerase I [K02335; EC 2.7.7.7]
  Spith_1354: DNA ligase [K01972; EC 6.5.1.2]
  Spith_0293: type III restriction protein res subunit [K10843; EC 5.6.2.4]

The pathway described above: Nucleotide excision repair - Winmispira thermophila DSM 6578
KEGG pathway stq03420
Class: Genetic Information Processing > Replication and repair
